A KEGG organism pathway
Organism: Borrelia miyamotoi LB-2001 (Prokaryotes > Bacteria > Spirochaetota > Borrelia)
Derived from the reference map by orthology, which does not show that the pathway is active here.
Only part of this genome's gene assignments is listed here.

## Genes
- I871_02160: chemotaxis protein CheR [K00575; EC 2.1.1.80]
- I871_03140: chemotaxis protein CheD [K03411; EC 3.5.1.44]
- I871_02970: chemotaxis protein-glutamate methylesterase [K03412; EC 3.1.1.61, 3.5.1.44]

The pathway described above: Bacterial chemotaxis - Borrelia miyamotoi LB-2001
KEGG pathway bmo02030
Class: Cellular Processes > Cell motility

Chemotaxis is the process by which cells sense chemical gradients in their environment and then move towards more favorable conditions. In chemotaxis, events at the receptors control autophosphorylation of the CheA histidine kinase, and the phosphohistidine is the substrate for the response regulator CheY, which catalyzes the transfer of the phosphoryl group to a conserved aspartate. The resulting CheY-P can interact with the switch mechanism in the motor. This interaction causes a change in behavior, such as in direction or speed of rotation of flagella.
